EMBL GEMs Cardiobacterium hominis ATCC 15826: Fatty Acid Metabolism
Organism: Cardiobacterium hominis ATCC 15826
4 reactions.
The model file names no subsystems; reactions are grouped by the subsystem or pathway that their identifiers have in BiGG, VMH, KEGG or MetaCyc, so a group may be only a fragment of its pathway.

1. FAO10
   ATP + 9 CoA + 7 FAD + 8 H2O + 8 NAD+ + Octadecenoate (n-C18:1) -> 9 Acetyl-CoA + AMP + 7 FADH2 + 8 H+ + 8 NADH + Diphosphate  (cytosol)

2. PLIPA1E160, EC 3.1.1.32
   H2O + Phosphatidylethanolamine (dihexadecanoyl, n-C16:0) -> 2-Acyl-sn-glycero-3-phosphoethanolamine (n-C16:0) + H+ + Hexadecanoate (n-C16:0)  (cytosol)

3. PLIPA1E180, EC 3.1.1.32
   H2O + Phosphatidylethanolamine (dioctadecanoyl, n-C18:0) -> 2-Acyl-sn-glycero-3-phosphoethanolamine (n-C18:0) + H+ + Octadecanoate (n-C18:0)  (cytosol)

4. Fatty acid oxidation (octadecanoate)
   ATP + 9 CoA + 8 FAD + 8 H2O + 8 NAD+ + Octadecanoate (n-C18:0) -> 9 Acetyl-CoA + AMP + 8 FADH2 + 8 H+ + 8 NADH + Diphosphate  (cytosol)